Generated by homology with MetaCyc database (JunGeng/Microbiota-D3): Entner-Doudoroff pathway III (semi-phosphorylative)
Organism: Ruminococcus bromii
3 reactions and 4 genes.

- 2-phospho-D-glycerate <=> 3-phospho-D-glycerate in the system. 2,3-bisphosphoglycerate-independent phosphoglycerate mutase;2,3-bisphosphoglycerate-dependent phosphoglycerate mutase;cofactor-independent phosphoglycerate mutase (EC 5.4.2.12), encoded by WP_092973747.1 or WP_092973842.1.
- 2-phospho-D-glycerate <=> phosphoenolpyruvate + H2O in the system. enolase;phosphoglycerate enolase;phosphopyruvate hydratase (EC 4.2.1.11), encoded by WP_092974938.1.
- ADP + phosphoenolpyruvate + H+ => ATP + pyruvate in the system. pyruvate kinase (EC 2.7.1.40), encoded by WP_092978010.1.

Genes: WP_092973747.1, WP_092973842.1, WP_092974938.1, WP_092978010.1